Pathway: Starch and sucrose metabolism - Pseudomonas aeruginosa MTB-1
KEGG pathway paem00500
Organism: Pseudomonas aeruginosa MTB-1 (Prokaryotes > Bacteria > other Gammaproteobacteria > Pseudomonas)
The steps and any description are KEGG's general ones. This genome's genes are matched to them by orthology.
Class: Metabolism > Carbohydrate metabolism

Trehalose biosynthesis, D-glucose-1P => trehalose (module M00565, partly present):
(1) D-Glucose 1-phosphate => ADP-glucose. Reaction R00948. No gene is listed for this step.
(2) ADP-glucose => Amylose. ADP-glucose + Amylose <=> ADP + Amylose (R02421, EC 2.4.1.21). Catalysed by starch synthase: U769_14465.
(3) Amylose <=> Starch (R02110, EC 2.4.1.18). Catalysed by 1,4-alpha-glucan branching enzyme: U769_14525.
(4) Starch => Maltodextrin. Starch + n H2O <=> (n+1) Maltodextrin (R11261, EC 3.2.1.68). Catalysed by isoamylase: U769_14490.
(5) Maltodextrin <=> 1-alpha-D-[(1->4)-alpha-D-Glucosyl](n-1)-alpha-D-glucopyranoside (R01824, EC 5.4.99.15). Catalysed by (1->4)-alpha-D-glucan 1-alpha-D-glucosylmutase: U769_14480.
(6) 1-alpha-D-[(1->4)-alpha-D-Glucosyl](n-1)-alpha-D-glucopyranoside => alpha,alpha-Trehalose. 1-alpha-D-[(1->4)-alpha-D-Glucosyl](n-1)-alpha-D-glucopyranoside + H2O <=> alpha,alpha-Trehalose + Maltodextrin (R11256, EC 3.2.1.141). Catalysed by maltooligosyltrehalose trehalohydrolase: U769_14470.

Glycogen degradation, glycogen => glucose-6P (module M00855, partly present):
(1) Starch => D-Glucose 1-phosphate. Starch + Orthophosphate <=> Amylose + D-Glucose 1-phosphate (R02111, EC 2.4.1.1). Catalysed by glycogen phosphorylase: U769_14575; 4-alpha-glucanotransferase: U769_14475.
(2) D-Glucose 1-phosphate <=> D-Glucose 6-phosphate (R08639, EC 5.4.2.2). Catalysed by phosphomannomutase / phosphoglucomutase: U769_29265.

Further reactions:
D-Glucose 1-phosphate => UDP-glucose. UTP + D-Glucose 1-phosphate <=> Diphosphate + UDP-glucose (R00289, EC 2.7.7.9). Catalysed by UTP--glucose-1-phosphate uridylyltransferase: U769_15160.
D-Glucose => D-Glucose 6-phosphate. ATP + D-Glucose <=> ADP + D-Glucose 6-phosphate (R00299, EC 2.7.1.2). Catalysed by glucokinase: U769_08950.
alpha,alpha-Trehalose => D-Glucose. alpha,alpha-Trehalose + H2O <=> 2 D-Glucose (R00010, EC 3.2.1.28). Catalysed by alpha,alpha-trehalase: treF (U769_13155).
D-Glucose 6-phosphate <=> D-Fructose 6-phosphate (R00771, EC 5.3.1.9). Catalysed by glucose-6-phosphate isomerase: U769_25990.
alpha-Maltose 1-phosphate => Amylose. alpha-Maltose 1-phosphate + Amylose(n) <=> Orthophosphate + Amylose(n+2) (R09994, EC 2.4.99.16). Catalysed by starch synthase (maltosyl-transferring): U769_14535.
Cellobiose => D-Glucose. Cellobiose + H2O <=> 2 D-Glucose (R00306, EC 3.2.1.21). Catalysed by beta-glucosidase: U769_17095.
Cellodextrin => Cellobiose + D-Glucose. Cellodextrin + (n-2) H2O <=> (n-2) D-Glucose + Cellobiose (R02887, EC 3.2.1.21). Catalysed by beta-glucosidase: U769_17095.
Starch <=> Dextrin + Maltose (R02112, EC 3.2.1.1). Catalysed by maltose alpha-D-glucosyltransferase / alpha-amylase: U769_14530.
Maltose <=> alpha,alpha-Trehalose (R01557, EC 5.4.99.16). Catalysed by maltose alpha-D-glucosyltransferase / alpha-amylase: U769_14530.
Maltose => D-Glucose + Amylose. Amylose + n D-Glucose <=> n Maltose (R05196, EC 2.4.1.25). Catalysed by 4-alpha-glucanotransferase: U769_14475.
Maltodextrin => Maltose. Maltodextrin + H2O <=> Maltose (R11262, EC 3.2.1.1). Catalysed by maltose alpha-D-glucosyltransferase / alpha-amylase: U769_14530.
D-Fructose => D-Fructose 6-phosphate. ATP + D-Fructose <=> ADP + D-Fructose 6-phosphate (R00760, EC 2.7.1.4). Catalysed by fructokinase: U769_13515.
beta-D-Glucoside => D-Glucose. beta-D-Glucoside + H2O <=> D-Glucose + ROH (R03527, EC 3.2.1.21). Catalysed by beta-glucosidase: U769_17095.

Compounds on the reference map, across all species:
UDP-glucose; D-Glucose; D-Fructose 6-phosphate; Sucrose; D-Glucose 6-phosphate; D-Fructose; D-Glucose 1-phosphate; Cellobiose; Maltose; Isomaltose; Starch; Dextran; GDP-glucose; ADP-glucose; CDP-glucose; beta-D-Glucose 1-phosphate; alpha,alpha'-Trehalose 6-phosphate; Amylose; Dextrin; Cellulose; beta-D-Glucoside; 1,3-beta-D-Glucan; Cyclomaltodextrin; alpha,alpha-Trehalose; alpha-D-Glucose 1,6-bisphosphate; Levanbiose; Cellodextrin; Maltodextrin; Sucrose 6'-phosphate; Maltose 6'-phosphate; (2,1-beta-D-Fructosyl)n; 6-Phospho-beta-D-glucosyl-(1,4)-D-glucose; 3-Ketosucrose; Levan; 1-alpha-D-[(1->4)-alpha-D-Glucosyl](n-1)-alpha-D-glucopyranoside; Sucrose 6-phosphate; alpha-Maltose 1-phosphate

Related pathways:
Glycolysis / Gluconeogenesis; Amino sugar and nucleotide sugar metabolism
